Organism: Vibrio fluvialis
Category: Metabolite Pathway / Metabolic
Propagated by homology from SMP0653487

Summary:
The metabolism of 1-Acyl-sn-glycero-3-phosphoethanolamine compounds represents a tightly coordinated sequence of biosynthetic and degradative processes that connect lipid metabolism with central carbon pathways such as glycolysis. The pathway typically begins with the formation of glycerol 3-phosphate, generated through the NADPH-dependent reduction of dihydroxyacetone phosphate (DHAP) by glycerol-3-phosphate dehydrogenase, linking the lipid pathway to glycolytic intermediates. This glycerol 3-phosphate then serves as a foundational scaffold for phospholipid biosynthesis. In the first acylation step, glycerol-3-phosphate acyltransferase transfers an acyl group from a corresponding acyl-CoA (such as lauroyl-, myristoyl-, or palmitoyl-CoA) to the sn-1 position, producing a lysophosphatidic acid (LysoPA) species. A second acyl chain, typically unsaturated, is added at the sn-2 position by 1-acylglycerol-3-phosphate O-acyltransferase, forming a fully acylated phosphatidic acid (PA). This PA is then activated by CDP-diglyceride synthetase using cytidine triphosphate (CTP) to yield CDP-diacylglycerol (CDP-DG), a key intermediate in the biosynthesis of phospholipids. Through the action of phosphatidylserine synthase, L-serine is incorporated to form phosphatidylserine (PS), which is subsequently decarboxylated by phosphatidylserine decarboxylase to produce phosphatidylethanolamine (PE). This PE can then undergo N-acylation of its ethanolamine headgroup, catalyzed by phospholipase A1, which transfers an additional acyl group (often saturated) from an acyl-CoA to form 1-Acyl-sn-glycero-3-phosphoethanolamine (N-acyl-PE). At this point, the N-acyl-PE molecule may function as a membrane-associated signaling or structural lipid. However, it can also be routed back into central metabolism. Glycerophosphoryl diester phosphodiesterase hydrolyzes the compound to yield 1-acyl-sn-glycerol 3-phosphate, ethanolamine, and a proton. The liberated ethanolamine is further catabolized by ethanolamine ammonia-lyase, which converts it into acetaldehyde and ammonia. Acetaldehyde is then oxidized by acetaldehyde dehydrogenase in the presence of NAD⁺ and Coenzyme A to form acetyl-CoA, a core metabolic intermediate that feeds directly into the TCA cycle or glycolysis via the acetyl-CoA.

Pathway: 1-Acyl-sn-glycero-3-phosphoethanolamine (N-C16:0) metabolism (SMP0700031)